One subsystem of agita_genomic (mishakula-group/Dechloromonas_agitata_GSM), a genome-scale metabolic model of an organism or community that the file does not name: 7 reactions and 5 genes.
The model file names no subsystems; reactions are grouped by the subsystem or pathway that their identifiers have in BiGG, VMH, KEGG or MetaCyc, so a group may be only a fragment of its pathway.

reaction | equation | compartment | EC | gene rule | PMID
5-oxo-L-proline amidohydrolase (ATP-hydrolysing) | 5-Oxoproline0 [agitata_c] + ATP0 [agitata_c] + 2 H2O0 [agitata_c] + 0.01 agitata_rxn00186_agitata_c0_agitata_c upper bound [fraction_reaction] => ADP0 [agitata_c] + L-Glutamate0 [agitata_c] + H+0 [agitata_c] + Phosphate0 [agitata_c] | several | 3.5.2.9 | agitata_NZ_KI912532_1_2585289_2584531 | -
R04951 | R-S-Cysteinylglycine0 [agitata_c] + H2O0 [agitata_c] + 0.01 agitata_rxn12003_agitata_c0_agitata_c upper bound [fraction_reaction] <=> R-S-Alanine0 [agitata_c] + Glycine0 [agitata_c] + H+0 [agitata_c] + 0.01 agitata_rxn12003_agitata_c0_agitata_c lower bound [fraction_reaction] | several | 3.4.11.1, 3.4.1.1 | agitata_NZ_KI912532_1_3450487_3451974 | -
glutathione:NAD+ oxidoreductase | 2 GSH0 [agitata_c] + NAD0 [agitata_c] + 0.01 agitata_GDR_agitata_c upper bound [fraction_reaction] <=> Oxidized glutathione0 [agitata_c] + H+0 [agitata_c] + NADH0 [agitata_c] + 0.01 agitata_GDR_agitata_c lower bound [fraction_reaction] | several | 1.8.1.7, 1.6.4.2 | - | -
glutathione:protein-disulfide oxidoreductase | Oxidized glutathione0 [agitata_c] + Protein dithiol0 [agitata_c] + 0.01 agitata_GTHPDSOR_agitata_c upper bound [fraction_reaction] <=> 2 GSH0 [agitata_c] + Protein disulfide0 [agitata_c] + 0.01 agitata_GTHPDSOR_agitata_c lower bound [fraction_reaction] | several | 1.8.4.2 | - | -
AMP,sulfite:glutathione-disulfide oxidoreductase (adenosine-5'-phosphosulfate-forming) | APS0 [agitata_c] + 2 GSH0 [agitata_c] + 0.01 agitata_GTHAMPOR_agitata_c lower bound [fraction_reaction] => AMP0 [agitata_c] + Oxidized glutathione0 [agitata_c] + H+0 [agitata_c] + Sulfite0 [agitata_c] | several | 1.8.4.9 | agitata_NZ_KI912532_1_2192727_2192050 | -
Isocitrate:NADP+ oxidoreductase (decarboxylating) | D-threo-Isocitric acid0 [agitata_c] + NADP0 [agitata_c] + 0.01 agitata_rxn15022_agitata_c0_agitata_c upper bound [fraction_reaction] => 2-Oxoglutarate0 [agitata_c] + CO20 [agitata_c] + NADPH0 [agitata_c] | several | 1.1.1.42 | agitata_NZ_KI912532_1_3490346_3489117 or agitata_NZ_KI912532_1_3493968_3491752 | -
Isocitrate:NADP+ oxidoreductase (decarboxylating) | D-erythro-Isocitric acid0 [agitata_c] + NADP0 [agitata_c] + 0.01 agitata_rxn15023_agitata_c0_agitata_c upper bound [fraction_reaction] => 2-Oxoglutarate0 [agitata_c] + CO20 [agitata_c] + NADPH0 [agitata_c] | several | 1.1.1.42 | agitata_NZ_KI912532_1_3490346_3489117 or agitata_NZ_KI912532_1_3493968_3491752 | -

Subsystem: Glutathione metabolism